One subsystem of MegaModel for ASV04297 from 2 GCFs (ModelSEED/ProjectNotebooks), a genome-scale metabolic model of an organism or community that the file does not name: 5 reactions and 3 genes.
The model file names no subsystems; reactions are grouped by the subsystem or pathway that their identifiers have in BiGG, VMH, KEGG or MetaCyc, so a group may be only a fragment of its pathway.

- Dextrin + 5 Water -> 6 D-glucose in the cytosol. Maltodextrin glucosidase (dextrin) (EC 3.2.1.20), encoded by AYP72_RS03225 or AYP72_RS09495.
- Maltose + hydrogenphosphate <-> beta D-Glucose 1-phosphate + D-glucose in the cytosol. Maltose phosphorylase (EC 2.4.1.8), encoded by AYP72_RS03240 and AYP72_RS03240.
- Trehalose + hydrogenphosphate <-> beta D-Glucose 1-phosphate + D-glucose in the cytosol. alpha,alpha-Trehalose:orthophosphate beta-D-glucosyltransferase (EC 2.4.1.64), encoded by AYP72_RS03240 and AYP72_RS03240.
- Isomaltose, Brachiose + Water -> 2 D-glucose in the cytosol. Isomaltose 6-alpha-D-glucanohydrolase (EC 3.2.1.10), encoded by AYP72_RS03225 or AYP72_RS09495.
- Maltose + Water -> 2 D-glucose in the cytosol. Alpha-Glucosidase (EC 3.2.1.20), encoded by AYP72_RS03225 or AYP72_RS09495.

Subsystem: Starch and sucrose metabolism